AGORA2 Yersinia enterocolitica subsp palearctica YE 150: Galactose metabolism
Organism: Yersinia enterocolitica subsp palearctica YE 150
10 reactions and 18 genes.

1. 2-dehydro-3-deoxy-6-phosphogalactonate aldolase (DDPGALA), EC 4.1.2.21
   2-Dehydro-3-deoxy-D-galactonate 6-phosphate <=> Glyceraldehyde 3-phosphate + Pyruvate  (cytosol)
   Genes: YE150_RS08665

2. Tagatose-bisphosphate aldolase (TGBPA), EC 4.1.2.40
   D-Tagatose 1,6-biphosphate <=> Dihydroxyacetone phosphate + Glyceraldehyde 3-phosphate  (cytosol)
   Genes: YE150_RS14595

3. galactose-6-phosphate isomerase (GAL6PI), EC 5.3.1.26
   6-Phospho-D-galactose <=> D-Tagatose 6-phosphate  (cytosol)
   Genes: WP_005164787.1 or YE150_RS15430

4. UTP-Glucose-1-Phosphate Uridylyltransferase (GALU), EC 2.7.7.9
   D-Glucose 1-phosphate + H+ + UTP <=> Diphosphate + UDPglucose  (cytosol)
   Genes: WP_005157804.1 or WP_005157802.1 or YE150_RS12610 or YE150_RS12605

5. UDPglucose 4-Epimerase (UDPG4E), EC 5.1.3.2
   UDPglucose <=> UDP-D-galactose(2-)  (cytosol)
   Genes: YE150_RS11060 or WP_005158984.1 or YE150_RS11835

6. Galactose-1-Phosphate Uridylyltransferase (GALT), EC 2.7.7.10, 2.7.7.64
   D-galactopyranose 1-phosphate + H+ + UTP <=> Diphosphate + UDP-D-galactose(2-)  (cytosol)
   Genes: YE150_RS11830 or WP_005158987.1

7. 3-Ketolactose galactohydrolase (KLGH)
   3-Ketolactose + H2O <=> 3-Keto-beta-D-galactose + beta D-glucose  (cytosol)
   Genes: YE150_RS13480

8. b-galactosidase (LACZ), EC 3.2.1.23
   H2O + Lactose => D-Galactose + D-glucose  (cytosol)
   Genes: YE150_RS13480 or YE150_RS13480

9. Galactokinase (GALK), EC 2.7.1.6
   ATP + D-Galactose => ADP + D-galactopyranose 1-phosphate + H+  (cytosol)
   Genes: WP_005158988.1 or YE150_RS11825

10. 1,4-Lactone hydroxyacylhydrolase (LHAH)
   1,4-Lactone + H2O <=> 4-Hydroxyacid + H+  (cytosol)
   Genes: WP_005161343.1 or WP_005163999.1